One subsystem of Path2Models BMID000000140400, a genome-scale metabolic model of Eubacterium limosum (strain KIST612): 55 reactions and 55 genes.
The model assigns no subsystems; reactions are grouped by the KEGG pathway of their KEGG reaction, so a group may be only a fragment of its pathway. Arrows are two-way because the pipeline did not curate directions.

1. ATP:UMP phosphotransferase, EC 2.7.4.14, 2.7.4.22, 2.7.4.25, 2.7.4.4
   UDP + ADP ⇌ ATP + UMP(2-)  (intracellular)
   Genes: ELI_2482 or ELI_2508 or MetaCyc_GH0C_2478_MONOMER or MetaCyc_GH0C_2504_MONOMER

2. UMP:diphosphate phospho-alpha-D-ribosyltransferase, EC 2.4.2.9
   uracil + 5-phosphoribosyl diphosphate ⇌ diphosphate(3-) + UMP(2-)  (intracellular)
   Genes: ELI_2707 or MetaCyc_GH0C_2703_MONOMER

3. Orotidine-5'-phosphate:diphosphate phospho-alpha-D-ribosyl-transferase, EC 2.4.2.10
   orotate + 5-phosphoribosyl diphosphate ⇌ diphosphate(3-) + orotidine 5'-phosphate(3-)  (intracellular)
   Genes: ELI_0961 or MetaCyc_GH0C_959_MONOMER

4. orotidine-5'-phosphate carboxy-lyase (UMP-forming), EC 4.1.1.23
   H(+) + orotidine 5'-phosphate(3-) ⇌ CO(2) + UMP(2-)  (intracellular)
   Genes: ELI_4156 or MetaCyc_GH0C_4217_MONOMER

5. N-Carbamoyl-beta-alanine amidohydrolase, EC 3.5.1.6
   2 H(+) + H2O + N-carbamoyl-beta-alaninate ⇌ CO(2) + beta-alanine zwitterion + NH4(+)  (intracellular)
   Genes: MetaCyc_GH0C_2138_MONOMER

6. CTP aminohydrolase, EC 3.5.4.13
   H(+) + H2O + CTP(3-) ⇌ UTP (3-) + NH4(+)  (intracellular)
   Genes: ELI_2628

7. UTP:ammonia ligase (ADP-forming), EC 6.3.4.2
   2 H(+) + CTP(3-) + ADP + phosphate ⇌ UTP (3-) + NH4(+) + ATP  (intracellular)
   Genes: ELI_4101

8. dCTP aminohydrolase, EC 3.5.4.13, 3.5.4.14
   H(+) + H2O + dCTP(3-) ⇌ NH4(+) + dUTP(3-)  (intracellular)
   Genes: ELI_2628 or MetaCyc_GH0C_2624_MONOMER

9. 2'-Deoxyuridine 5'-triphosphate:oxydized-thioredoxin 2'-oxidoreductase, EC 1.17.4.2
   thioredoxin disulfide + H2O + dUTP(3-) ⇌ UTP (3-) + thioredoxin  (intracellular)
   Genes: ELI_3633

10. 2'-Deoxyuridine 5'-diphosphate:oxidized-thioredoxin 2'-oxidoreductase, EC 1.17.4.1
   thioredoxin + UDP ⇌ thioredoxin disulfide + H2O + dUDP  (intracellular)
   Genes: ELI_2057

11. ATP:dUMP phosphotransferase, EC 2.7.4.14, 2.7.4.22, 2.7.4.25, 2.7.4.4, 2.7.4.9, 2.7.4.-
   dUDP + ADP ⇌ dUMP + ATP  (intracellular)
   Genes: ELI_4566

12. 5,10-methylenetetrahydrofolate,NADPH:dUMP C-methyltransferase, EC 2.1.1.148
   H(+) + (6R)-5,10-methylenetetrahydrofolate + dUMP + NADPH ⇌ dTMP + NADP(+) + (6S)-5,6,7,8-tetrahydrofolate  (intracellular)
   Genes: ELI_3381

13. ATP:dTMP phosphotransferase, EC 2.7.4.12, 2.7.4.9
   dTDP + ADP ⇌ dTMP + ATP  (intracellular)
   Genes: ELI_4566 or MetaCyc_GH0C_4626_MONOMER

14. 5,10-Methylenetetrahydrofolate:dUMP C-methyltransferase, EC 2.1.1.45
   (6R)-5,10-methylenetetrahydrofolate + dUMP ⇌ dTMP + dihydrofolate(2-)  (intracellular)

15. ATP:thymidine 5'-phosphotransferase, EC 2.7.1.21
   H(+) + dTMP + ADP ⇌ ATP + thymidine  (intracellular)

16. thymidine:phosphate deoxy-alpha-D-ribosyltransferase, EC 2.4.2.2, 2.4.2.4
   thymidine + phosphate ⇌ thymine + 2-deoxy-alpha-D-ribose 1-phosphate(2-)  (intracellular)

17. 5,6-Dihydrothymine:NADP+ oxidoreductase, EC 1.3.1.2
   H(+) + thymine + NADPH ⇌ NADP(+) + 5,6-dihydrothymine  (intracellular)

18. 5,6-Dihydrothymine amidohydrolase, EC 3.5.2.2
   H2O + 5,6-dihydrothymine ⇌ H(+) + 3-ureido-isobutyrate  (intracellular)
   Genes: ELI_2449 or MetaCyc_GH0C_4332_MONOMER

19. NADPH:oxidized-thioredoxin oxidoreductase, EC 1.6.4.5, 1.8.1.9
   H(+) + thioredoxin disulfide + NADPH ⇌ thioredoxin + NADP(+)  (intracellular)
   Genes: ELI_0034 or ELI_0643 or ELI_3473 or ELI_4358 or MetaCyc_GH0C_3537_MONOMER

20. 5,6-Dihydrouracil:NADP+ oxidoreductase, EC 1.3.1.1, 1.3.1.2
   H(+) + uracil + NADPH ⇌ NADP(+) + 5,6-dihydrouracil  (intracellular)

21. 5,6-Dihydrouracil amidohydrolase, EC 3.5.2.2
   H2O + 5,6-dihydrouracil ⇌ H(+) + N-carbamoyl-beta-alaninate  (intracellular)
   Genes: ELI_2449 or MetaCyc_GH0C_4332_MONOMER

22. 2'-Deoxyuridine 5'-triphosphate:oxydized-thioredoxin 2'-oxidoreductase, EC 1.17.4.2
   thioredoxin + CTP(3-) ⇌ thioredoxin disulfide + H2O + dCTP(3-)  (intracellular)
   Genes: ELI_3633

23. Deoxycytidine triphosphate:DNA deoxynucleotidyltransferase (DNA-directed), EC 2.7.7.7
   diphosphate(3-) + DNA ⇌ dCTP(3-) + DNA  (intracellular)
   Genes: ELI_0005 or ELI_0793 or ELI_0933 or ELI_1573 or ELI_3073 or ELI_3148 or ELI_3495 or ELI_4564

24. deoxythymidine triphosphate:DNA deoxynucleotidyltransferase (DNA-directed), EC 2.7.7.7
   diphosphate(3-) + DNA ⇌ dTTP(3-) + DNA  (intracellular)
   Genes: ELI_0005 or ELI_0793 or ELI_0933 or ELI_1573 or ELI_3073 or ELI_3148 or ELI_3495 or ELI_4564

25. 2'-Deoxycytidine diphosphate:oxidized-thioredoxin 2'-oxidoreductase, EC 1.17.4.1
   thioredoxin + CDP ⇌ thioredoxin disulfide + H2O + dCDP  (intracellular)
   Genes: ELI_2057

26. ATP:dCMP phosphotransferase, EC 2.7.4.14, 2.7.4.25, 2.7.4.-
   dCDP + ADP ⇌ dCMP(2-) + ATP  (intracellular)
   Genes: ELI_2508 or MetaCyc_GH0C_2504_MONOMER

27. dCMP aminohydrolase, EC 3.5.4.12, 3.5.4.14
   H(+) + H2O + dCMP(2-) ⇌ NH4(+) + dUMP  (intracellular)
   Genes: ELI_1347

28. dUTP nucleotidohydrolase, EC 3.6.1.19, 3.6.1.23
   H2O + dUTP(3-) ⇌ H(+) + diphosphate(3-) + dUMP  (intracellular)
   Genes: ELI_2064 or ELI_0950

29. UTP:RNA uridylyltransferase, EC 2.7.7.48, 2.7.7.52, 2.7.7.6
   diphosphate(3-) + A 3'-phosphopolynucleotide ⇌ UTP (3-) + A 3'-phosphopolynucleotide  (intracellular)
   Genes: ELI_3331 or ELI_4006 or ELI_4178 or ELI_4179

30. polyribonucleotide:phosphate uridylyltransferase, EC 2.7.7.8
   UDP + A 3'-phosphopolynucleotide ⇌ A 3'-phosphopolynucleotide + phosphate  (intracellular)
   Genes: ELI_2063

31. CTP:RNA cytidylyltransferase (DNA-directed), EC 2.7.7.48, 2.7.7.6
   A 3'-phosphopolynucleotide + CTP(3-) ⇌ diphosphate(3-) + A 3'-phosphopolynucleotide  (intracellular)
   Genes: ELI_3331 or ELI_4006 or ELI_4178 or ELI_4179

32. polyribonucleotide:phosphate cytidylyltransferase, EC 2.7.7.8
   CDP + A 3'-phosphopolynucleotide ⇌ A 3'-phosphopolynucleotide + phosphate  (intracellular)
   Genes: ELI_2063

33. Uridine triphosphate pyrophosphohydrolase, EC 3.1.3.31, 3.1.4.1, 3.6.1.19, 3.6.1.23, 3.6.1.8, 3.6.1.9
   H(+) + diphosphate(3-) + UMP(2-) ⇌ UTP (3-) + H2O  (intracellular)
   Genes: ELI_0950

34. UTP:L-glutamine amido-ligase (ADP-forming), EC 6.3.4.2
   2 H(+) + CTP(3-) + ADP + L-glutamate + phosphate ⇌ UTP (3-) + H2O + ATP + L-glutamine zwitterion  (intracellular)
   Genes: ELI_4101 or MetaCyc_GH0C_4162_MONOMER

35. hydrogen-carbonate:L-glutamine amido-ligase (ADP-forming, carbamate-phosphorylating), EC 6.3.5.5
   H2O + 2 ATP + L-glutamine zwitterion + bicarbonate ⇌ 2 H(+) + carbamoyl phosphate(2-) + 2 ADP + L-glutamate + phosphate  (intracellular)
   Genes: ELI_3885 or ELI_3886 or MetaCyc_GH0C_1401_MONOMER or MetaCyc_GH0C_3946_MONOMER or MetaCyc_GH0C_3947_MONOMER

36. carbamoyl-phosphate:L-aspartate carbamoyltransferase, EC 2.1.3.2
   H(+) + N-carbamoyl-L-aspartate(2-) + phosphate ⇌ carbamoyl phosphate(2-) + L-aspartate(1-)  (intracellular)
   Genes: ELI_4159 or ELI_4160 or MetaCyc_GH0C_4221_MONOMER

37. ATP:UDP phosphotransferase, EC 2.7.4.6
   H(+) + UDP + ATP ⇌ UTP (3-) + ADP  (intracellular)

38. UTP phosphohydrolase, EC 3.1.3.31, 3.1.3.8, 3.6.1.15, 3.6.1.28, 3.6.1.3, 3.6.1.39, 3.6.1.5, 3.6.1.6, 3.6.1.9, 3.6.3.44, 3.6.4.1, 3.6.4.12, 3.6.4.13, 3.6.4.2, 3.6.4.8, 3.6.4.9
   H(+) + H(+) + UDP + phosphate ⇌ UTP (3-) + H2O  (intracellular)

39. Cytidine aminohydrolase, EC 3.5.4.5
   H(+) + H2O + cytidine ⇌ NH4(+) + uridine  (intracellular)
   Genes: MetaCyc_GH0C_2364_MONOMER

40. Cytosine aminohydrolase, EC 3.5.4.1
   H(+) + H2O + cytosine ⇌ NH4(+) + uracil  (intracellular)

41. Uridine:phosphate alpha-D-ribosyltransferase, EC 2.4.2.2, 2.4.2.3
   uridine + phosphate ⇌ uracil + alpha-D-ribose 1-phosphate(2-)  (intracellular)

42. GTP:uridine 5'-phosphotransferase, EC 2.7.1.48
   H(+) + uridine + GTP ⇌ H(+) + GDP(2-) + UMP(2-)  (intracellular)

43. GTP:cytidine 5'-phosphotransferase, EC 2.7.1.-, 2.7.1.48
   H(+) + cytidine + GTP ⇌ H(+) + GDP(2-) + CMP  (intracellular)

44. UDP phosphohydrolase, EC 3.1.3.31, 3.6.1.15, 3.6.1.22, 3.6.1.42, 3.6.1.5, 3.6.1.6, 3.6.1.9, 3.6.4.9
   UDP + H2O ⇌ H(+) + UMP(2-) + phosphate  (intracellular)

45. ATP:uridine 5'-phosphotransferase, EC 2.7.1.48
   H(+) + ADP + UMP(2-) ⇌ uridine + ATP  (intracellular)

46. dCDP nucleotidohydrolase, EC 3.6.1.12, 3.6.1.15, 3.6.1.19, 3.6.1.6, 3.6.1.9
   H2O + dCDP ⇌ H(+) + dCMP(2-) + phosphate  (intracellular)
   Genes: ELI_2508

47. (S)-dihydroorotate:fumarate oxidoreductase, EC 1.3.98.1
   orotate + succinate(2-) ⇌ (S)-dihydroorotate + fumarate(2-)  (intracellular)
   Genes: ELI_4154

48. (S)-dihydroorotate amidohydrolase, EC 3.5.2.3
   H2O + (S)-dihydroorotate ⇌ H(+) + N-carbamoyl-L-aspartate(2-)  (intracellular)
   Genes: ELI_4157 or MetaCyc_GH0C_3946_MONOMER

49. (S)-dihydroorotate:quinone oxidoreductase, EC 1.3.5.2
   orotate + a quinol ⇌ a quinone + (S)-dihydroorotate  (intracellular)
   Genes: ELI_4154

50. (S)-dihydroorotate:NAD+ oxidoreductase, EC 1.3.1.14, 1.3.3.2, 1.3.99.11
   H(+) + NADH(2-) + orotate ⇌ (S)-dihydroorotate + NAD(+)  (intracellular)
   Genes: ELI_4154 or MetaCyc_GH0C_4216_MONOMER

51. ATP:cytidine 5'-phosphotransferase, EC 2.7.1.-, 2.7.1.48, 2.7.1.76
   H(+) + CMP + ADP ⇌ ATP + cytidine  (intracellular)

52. ATP:CMP phosphotransferase, EC 2.7.4.14, 2.7.4.25, 2.7.4.3
   CDP + ADP ⇌ ATP + CMP  (intracellular)
   Genes: ELI_2508 or MetaCyc_GH0C_2504_MONOMER

53. CTP phosphohydrolase, EC 3.1.3.2, 3.1.3.8, 3.1.4.16, 3.1.4.37, 3.6.1.15, 3.6.1.28, 3.6.1.3, 3.6.1.5, 3.6.1.6, 3.6.1.9, 3.6.3.44, 3.6.4.1, 3.6.4.12, 3.6.4.13, 3.6.4.2, 3.6.4.8, 3.6.4.9
   H2O + CTP(3-) ⇌ H(+) + CDP + phosphate  (intracellular)

54. CDP phosphohydrolase, EC 3.1.3.2, 3.1.3.31, 3.1.4.16, 3.1.4.37, 3.6.1.15, 3.6.1.5, 3.6.1.6, 3.6.1.9, 3.6.4.9
   H2O + CDP ⇌ H(+) + CMP + phosphate  (intracellular)

55. ATP:CDP phosphotransferase, EC 2.7.4.3, 2.7.4.6
   H(+) + CDP + ATP ⇌ CTP(3-) + ADP  (intracellular)

Subsystem: Pyrimidine metabolism